One subsystem of mycoides_protein (tomstoten/bionetwork_project), a genome-scale metabolic model of an organism or community that the file does not name: 7 reactions and 8 genes.
The model file names no subsystems; reactions are grouped by the subsystem or pathway that their identifiers have in BiGG, VMH, KEGG or MetaCyc, so a group may be only a fragment of its pathway.
Identifiers like pdo:PSDT_1127 are KEGG genes, often of other species, which seem to stand in for this genome's matching genes.

1. UDPglucose:1,2-diacylglycerol 3-D-glucosyltransferase, EC 2.4.1.157, 2.4.1.336
   1,2-Diacyl-sn-glycerol + UDP-glucose <-> Glcbeta1->3acyl2Gro + UDP  (cytosol)
   Genes: pdo:PSDT_1127

2. Diacylglycerol Acylhydrolase, EC 3.1.1.3, 3.1.1.79
   H2O + 1,2-Diacyl-sn-glycerol <-> Carboxylic acid + Glyceride + H+  (cytosol)
   Genes: uue:UUR10_0021 or upa:UPA3_0021

3. Monoacylglycerol Acylhydrolase, EC 3.1.1.23, 3.1.1.79
   H2O + Glyceride <-> Carboxylic acid + H+ + Glycerol  (cytosol)
   Genes: csq:CSCA_1673

4. ATP:glycerol 3-phosphotransferase, EC 2.7.1.30
   Glycerol + ATP <-> ADP + H+ + Glycerol-3-phosphate  (cytosol)
   Genes: mml:MLC_2800

5. acyl-CoA:sn-glycerol-3-phosphate 1-O-acyltransferase, EC 2.3.1.15
   Glycerol-3-phosphate + Acyl-CoA + H+ <-> CoA + 1-Acyl-sn-glycerol 3-phosphate  (cytosol)
   Genes: mmy:MSC_0480 or mml:MLC_1090

6. Acyl-Coa:1-Acyl-Sn-Glycerol-3-Phosphate 2-O-Acyltransferase, EC 2.3.1.51
   1,2-diacyl-sn-glycerol 3-phosphate + CoA + 2 H+ <-> 1-Acyl-sn-glycerol 3-phosphate + Acyl-CoA  (cytosol)
   Genes: mmym:MMS_A0636

7. Triacylglycerol acylhydrolase, EC 3.1.1.3
   Triglyceride + H2O <-> 1,2-Diacyl-sn-glycerol + Fatty acid + H+  (cytosol)
   Genes: uue:UUR10_0021 or upa:UPA3_0021

Subsystem: Glycerolipid metabolism